Metabolic pathways - Molothrus aeneus (bronzed cowbird) (part 8 of 8)
KEGG pathway maen01100
Organism: Molothrus aeneus (bronzed cowbird) (Eukaryotes > Animals > Birds > Passeriformes)
Projected from a reference pathway through KEGG orthologs, so not all of it need apply to this organism.
Only part of this genome's gene assignments is listed here.

[Further reactions]
5,6-Dihydroxyindole-2-carboxylate <=> 5,6-Indolequinone-2-carboxylic acid. 2 5,6-Dihydroxyindole-2-carboxylate + Oxygen <=> 2 5,6-Indolequinone-2-carboxylic acid + 2 H2O (R08965, EC 1.14.18.-). Catalysed by tyrosinase-related protein 1: TYRP1 (136569067).
Aminoacetone <=> Methylglyoxal. Aminoacetone + H2O + Oxygen <=> Methylglyoxal + Ammonia + Hydrogen peroxide (R02529, EC 1.4.3.21). Catalysed by primary-amine oxidase: 136567417, AOC3.
Linoleoyl-CoA <=> gamma-Linolenoyl-CoA. Linoleoyl-CoA + 2 Ferrocytochrome b5 + Oxygen + 2 H+ <=> gamma-Linolenoyl-CoA + 2 Ferricytochrome b5 + 2 H2O (R03814, EC 1.14.19.3). Catalysed by acyl-CoA 6-desaturase (Delta-6 desaturase): 136558339.
Tryparedoxin <=> Tryparedoxin disulfide. 2'-Deoxyribonucleoside diphosphate + Tryparedoxin disulfide + H2O <=> Ribonucleoside diphosphate + Tryparedoxin (R08363, EC 1.17.4.1). Catalysed by ribonucleoside-diphosphate reductase subunit M1: RRM1; ribonucleoside-diphosphate reductase subunit M2: RRM2, RRM2B.
Protein lysine <=> Protein N6-methyl-L-lysine. Protein lysine + S-Adenosyl-L-methionine <=> Protein N6-methyl-L-lysine + S-Adenosyl-L-homocysteine (R03875, EC 2.1.1.354, 2.1.1.355, 2.1.1.356, 2.1.1.357, 2.1.1.360, 2.1.1.361, 2.1.1.364, 2.1.1.367). Catalysed by [histone H3]-lysine9 N-methyltransferase (ecotropic virus integration site 1 protein): MECOM (136560790); [histone H3]-lysine4 N-trimethyltransferase MLL1: KMT2A (136565755); [histone H3]-lysine4 N-trimethyltransferase MLL5: KMT2E (136557212); [histone H3]-lysine4 N-trimethyltransferase SETD1: SETD1B (136564228); [histone H3]-lysine36 N-dimethyltransferase NSD2: NSD2 (136555746); [histone H3]-lysine79 N-trimethyltransferase: DOT1L (136566795); [histone H3]-lysine27 N-trimethyltransferase EZH2: EZH2 (136571685); [histone H3]-lysine4 N-methyltransferase: SETD7 (136556305); [histone H3]-lysine9 N-trimethyltransferase PRDM2: PRDM2 (136565577); [histone H3]-lysine36 N-dimethyltransferase SETMAR: 136561498; [histone H3]-lysine36 N-dimethyltransferase NSD1: NSD1 (136563193); [histone H3]-lysine27 N-trimethyltransferase EZH1: EZH1 (136567339); [histone H4]-lysine20 N-methyltransferase PRDM6: PRDM6 (136569291); [histone H3]-lysine9 N-methyltransferase: PRDM16 (136565451).
Protein N6-methyl-L-lysine <=> Protein N6,N6-dimethyl-L-lysine. S-Adenosyl-L-methionine + Protein N6-methyl-L-lysine <=> S-Adenosyl-L-homocysteine + Protein N6,N6-dimethyl-L-lysine (R04866, EC 2.1.1.354, 2.1.1.355, 2.1.1.356, 2.1.1.357, 2.1.1.360). Catalysed by [histone H3]-lysine4 N-trimethyltransferase MLL1: KMT2A; [histone H3]-lysine4 N-trimethyltransferase MLL5: KMT2E; [histone H3]-lysine4 N-trimethyltransferase SETD1: SETD1B; [histone H3]-lysine36 N-dimethyltransferase NSD2: NSD2; [histone H3]-lysine79 N-trimethyltransferase: DOT1L; [histone H3]-lysine27 N-trimethyltransferase EZH2: EZH2; [histone H3]-lysine9 N-trimethyltransferase PRDM2: PRDM2; [histone H3]-lysine36 N-dimethyltransferase SETMAR: 136561498; [histone H3]-lysine36 N-dimethyltransferase NSD1: NSD1; [histone H3]-lysine27 N-trimethyltransferase EZH1: EZH1.
Protein N6,N6-dimethyl-L-lysine <=> Protein N6,N6,N6-trimethyl-L-lysine. S-Adenosyl-L-methionine + Protein N6,N6-dimethyl-L-lysine <=> S-Adenosyl-L-homocysteine + Protein N6,N6,N6-trimethyl-L-lysine (R04867, EC 2.1.1.354, 2.1.1.355, 2.1.1.356, 2.1.1.360). Catalysed by [histone H3]-lysine4 N-trimethyltransferase MLL1: KMT2A; [histone H3]-lysine4 N-trimethyltransferase MLL5: KMT2E; [histone H3]-lysine4 N-trimethyltransferase SETD1: SETD1B; [histone H3]-lysine36 N-dimethyltransferase NSD2: NSD2; [histone H3]-lysine79 N-trimethyltransferase: DOT1L; [histone H3]-lysine27 N-trimethyltransferase EZH2: EZH2; [histone H3]-lysine9 N-trimethyltransferase PRDM2: PRDM2; [histone H3]-lysine36 N-dimethyltransferase NSD1: NSD1; [histone H3]-lysine27 N-trimethyltransferase EZH1: EZH1.
Glutaminyl-tRNA <=> L-Glutamyl-tRNA(Gln). Glutaminyl-tRNA + L-Glutamate + Orthophosphate + ADP <=> L-Glutamyl-tRNA(Gln) + L-Glutamine + ATP + H2O (R03905, EC 6.3.5.7). Catalysed by aspartyl-tRNA(Asn)/glutamyl-tRNA(Gln) amidotransferase subunit B: GATB (136556083).
Chondroitin <=> Dermatan (R04104, EC 5.1.3.19). Catalysed by chondroitin-glucuronate 5-epimerase: DSE (136554008), DSEL (136563686).
3-Hydroxyisovaleryl-CoA <=> 3-Methylcrotonyl-CoA. 3-Hydroxyisovaleryl-CoA <=> 3-Methylcrotonyl-CoA + H2O (R04137, EC 4.2.1.17). Catalysed by enoyl-CoA hydratase: ECHS1; enoyl-CoA hydratase / 3-hydroxyacyl-CoA dehydrogenase / 3,2-trans-enoyl-CoA isomerase: EHHADH; enoyl-CoA hydratase / long-chain 3-hydroxyacyl-CoA dehydrogenase: HADHA.
2-Acyl-1-alkyl-sn-glycero-3-phosphate <=> 1-Alkyl-2-acylglycerol. 2-Acyl-1-alkyl-sn-glycero-3-phosphate + H2O <=> 1-Alkyl-2-acylglycerol + Orthophosphate (R04162, EC 3.1.3.4). Catalysed by phospholipid phosphatase: PLPP3, PLPP2, PLPP1.
alpha-D-Galactosyl-(1->4)-beta-D-galactosyl-(1->4)-beta-D-glucosyl-(1<->1)-ceramide <=> Lactosylceramide. alpha-D-Galactosyl-(1->4)-beta-D-galactosyl-(1->4)-beta-D-glucosyl-(1<->1)-ceramide + H2O <=> D-Galactose + Lactosylceramide (R03618, EC 3.2.1.22). Catalysed by alpha-galactosidase: GLA.
(2S,3S)-3-Hydroxy-2-methylbutanoyl-CoA <=> 2-Methylacetoacetyl-CoA. (2S,3S)-3-Hydroxy-2-methylbutanoyl-CoA + NAD+ <=> 2-Methylacetoacetyl-CoA + NADH + H+ (R04203, EC 1.1.1.178, 1.1.1.35). Catalysed by 3-hydroxyacyl-CoA dehydrogenase: HADH; enoyl-CoA hydratase / 3-hydroxyacyl-CoA dehydrogenase / 3,2-trans-enoyl-CoA isomerase: EHHADH; 3-hydroxyacyl-CoA dehydrogenase / 3-hydroxy-2-methylbutyryl-CoA dehydrogenase: HSD17B10 (136570077).
(2S,3S)-3-Hydroxy-2-methylbutanoyl-CoA <=> 2-Methylbut-2-enoyl-CoA. (2S,3S)-3-Hydroxy-2-methylbutanoyl-CoA <=> 2-Methylbut-2-enoyl-CoA + H2O (R04204, EC 4.2.1.17). Catalysed by enoyl-CoA hydratase: ECHS1; enoyl-CoA hydratase / 3-hydroxyacyl-CoA dehydrogenase / 3,2-trans-enoyl-CoA isomerase: EHHADH; enoyl-CoA hydratase / long-chain 3-hydroxyacyl-CoA dehydrogenase: HADHA.
2-Methylbut-2-enoyl-CoA <=> (S)-2-Methylbutanoyl-CoA. (S)-2-Methylbutanoyl-CoA + Acceptor <=> 2-Methylbut-2-enoyl-CoA + Reduced acceptor (R03172, EC 1.3.8.1, 1.3.8.5, 1.3.8.7). Catalysed by butyryl-CoA dehydrogenase: ACADS; acyl-CoA dehydrogenase: ACADM; short-chain 2-methylacyl-CoA dehydrogenase: ACADSB.
2-Aminoethylphosphonate <=> CMP-2-aminoethylphosphonate. CTP + 2-Aminoethylphosphonate <=> Diphosphate + CMP-2-aminoethylphosphonate (R04247, EC 2.7.7.14). Catalysed by ethanolamine-phosphate cytidylyltransferase: PCYT2.
CMP-2-aminoethylphosphonate <=> Diacylglyceryl-2-aminoethylphosphonate. CMP-2-aminoethylphosphonate + 1,2-Diacyl-sn-glycerol <=> CMP + Diacylglyceryl-2-aminoethylphosphonate (R04920, EC 2.7.8.1). Catalysed by choline/ethanolamine phosphotransferase: CEPT1.
O-1-Alk-1-enyl-2-acyl-sn-glycero-3-phosphoethanolamine <=> 1-Alkyl-2-acylglycerophosphoethanolamine. 1-Alkyl-2-acylglycerophosphoethanolamine + 2 Ferrocytochrome b5 + Oxygen + 2 H+ <=> O-1-Alk-1-enyl-2-acyl-sn-glycero-3-phosphoethanolamine + 2 Ferricytochrome b5 + 2 H2O (R04571, EC 1.14.19.77). Catalysed by plasmanylethanolamine desaturase: PEDS1 (136563732).
O-1-Alk-1-enyl-2-acyl-sn-glycero-3-phosphoethanolamine <=> 1-Alkenyl-2-acylglycerol. O-1-Alk-1-enyl-2-acyl-sn-glycero-3-phosphoethanolamine + CMP <=> 1-Alkenyl-2-acylglycerol + CDP-ethanolamine (R07384, EC 2.7.8.1). Catalysed by choline/ethanolamine phosphotransferase: CEPT1.
O-1-Alk-1-enyl-2-acyl-sn-glycero-3-phosphoethanolamine <=> 2-Acyl-1-(1-alkenyl)-sn-glycero-3-phosphate. O-1-Alk-1-enyl-2-acyl-sn-glycero-3-phosphoethanolamine + H2O <=> 2-Acyl-1-(1-alkenyl)-sn-glycero-3-phosphate + Ethanolamine (R07385, EC 3.1.4.4). Catalysed by phospholipase D1/2: PLD1; phospholipase D3/4: PLD4.
Phosphatidylinositol-3,4,5-trisphosphate <=> 1-Phosphatidyl-D-myo-inositol 4,5-bisphosphate. Phosphatidylinositol-3,4,5-trisphosphate + H2O <=> 1-Phosphatidyl-D-myo-inositol 4,5-bisphosphate + Orthophosphate (R04513, EC 3.1.3.67). Catalysed by phosphatidylinositol-3,4,5-trisphosphate 3-phosphatase and dual-specificity protein phosphatase PTEN: PTEN.
Phosphatidylinositol-3,4,5-trisphosphate <=> 1-Phosphatidyl-D-myo-inositol 4,5-bisphosphate. ATP + 1-Phosphatidyl-D-myo-inositol 4,5-bisphosphate <=> ADP + Phosphatidylinositol-3,4,5-trisphosphate (R04545, EC 2.7.1.153). Catalysed by phosphatidylinositol-4,5-bisphosphate 3-kinase catalytic subunit alpha/beta/delta: PIK3CB (136560512), PIK3CA (136560860), PIK3CD (136565364); phosphatidylinositol-4,5-bisphosphate 3-kinase catalytic subunit gamma: PIK3CG (136557199).
D-Galactosyl-N-acetyl-D-galactosaminyl-(N-acetylneuraminyl)-D-galactosyl-D-glucosylceramide <=> N-Acetyl-D-galactosaminyl-(N-acetylneuraminyl)-D-galactosyl-D-glucosylceramide. D-Galactosyl-N-acetyl-D-galactosaminyl-(N-acetylneuraminyl)-D-galactosyl-D-glucosylceramide + H2O <=> N-Acetyl-D-galactosaminyl-(N-acetylneuraminyl)-D-galactosyl-D-glucosylceramide + D-Galactose (R04633, EC 3.2.1.23). Catalysed by beta-galactosidase: GLB1.
GM3 <=> Lactosylceramide. Lactosylceramide + N-Acetylneuraminate <=> GM3 + H2O (R03491, EC 3.2.1.18). Catalysed by sialidase-2/3/4: NEU2, NEU4, NEU3.
5-Hydroxyindoleacetaldehyde <=> 5-Hydroxyindoleacetate. 5-Hydroxyindoleacetaldehyde + NAD+ + H2O <=> 5-Hydroxyindoleacetate + H+ + NADH (R04903, EC 1.2.1.3). Catalysed by aldehyde dehydrogenase family 9 member A1: ALDH9A1; aldehyde dehydrogenase family 7 member A1: ALDH7A1.
5-Hydroxyindoleacetaldehyde <=> 5-Hydroxyindoleacetate. 5-Hydroxyindoleacetaldehyde + Oxygen + H2O <=> 5-Hydroxyindoleacetate + Hydrogen peroxide (R04904, EC 1.2.3.1). Catalysed by aldehyde oxidase: AOX1.
5-Hydroxykynurenamine <=> 5-Hydroxykynurenine. 5-Hydroxykynurenamine + CO2 <=> 5-Hydroxykynurenine (R04909, EC 4.1.1.28). Catalysed by aromatic-L-amino-acid/L-tryptophan decarboxylase: DDC.
Se-Methyl-L-selenocysteine <=> Methaneselenol. Se-Methyl-L-selenocysteine + H2O <=> Pyruvate + Ammonia + Methaneselenol (R09366, EC 4.4.1.13). Catalysed by kynurenine---oxoglutarate transaminase / cysteine-S-conjugate beta-lyase / glutamine---phenylpyruvate transaminase: KYAT3, KYAT1.
L-Selenocystathionine <=> Selenohomocysteine. L-Selenocystathionine + H2O <=> Selenohomocysteine + Ammonia + Pyruvate (R04941, EC 4.4.1.13). Catalysed by kynurenine---oxoglutarate transaminase / cysteine-S-conjugate beta-lyase / glutamine---phenylpyruvate transaminase: KYAT3, KYAT1.
D-Urobilinogen <=> Bilirubin beta-diglucuronide. Bilirubin beta-diglucuronide + 2 H2O + 3 Reduced acceptor <=> D-Urobilinogen + 2 D-Glucuronate + 3 Acceptor (R04979, EC 3.2.1.31). Catalysed by beta-glucuronidase: GUSB.
GA1 <=> GA2. GA1 + H2O <=> GA2 + D-Galactose (R05112, EC 3.2.1.23). Catalysed by beta-galactosidase: GLB1.
trans-3-Chloroallyl aldehyde <=> trans-3-Chloro-2-propene-1-ol. trans-3-Chloro-2-propene-1-ol + NAD+ <=> trans-3-Chloroallyl aldehyde + NADH + H+ (R05233, EC 1.1.1.1). Catalysed by S-(hydroxymethyl)glutathione dehydrogenase / alcohol dehydrogenase: 136555939.
cis-3-Chloroallyl aldehyde <=> cis-3-Chloro-2-propene-1-ol. cis-3-Chloro-2-propene-1-ol + NAD+ <=> cis-3-Chloroallyl aldehyde + NADH + H+ (R05234, EC 1.1.1.1). Catalysed by S-(hydroxymethyl)glutathione dehydrogenase / alcohol dehydrogenase: 136555939.
1-Phosphatidyl-1D-myo-inositol 3,5-bisphosphate <=> 1-Phosphatidyl-1D-myo-inositol 3-phosphate. ATP + 1-Phosphatidyl-1D-myo-inositol 3-phosphate <=> ADP + 1-Phosphatidyl-1D-myo-inositol 3,5-bisphosphate (R05802, EC 2.7.1.150). Catalysed by 1-phosphatidylinositol-3-phosphate 5-kinase: PIKFYVE (136558662).
GD1a <=> GM1b. CMP-N-acetylneuraminate + GM1b <=> CMP + GD1a (R05959, EC 2.4.3.7). Catalysed by N-acetylgalactosaminide alpha-2,6-sialyltransferase (sialyltransferase 7D): ST6GALNAC4; N-acetylgalactosaminide alpha-2,6-sialyltransferase (sialyltransferase 7E): ST6GALNAC5 (136559845).
Forssman antigen <=> Globoside. UDP-N-acetyl-D-galactosamine + Globoside <=> UDP + Forssman antigen (R05965, EC 2.4.1.88). Catalysed by globoside alpha-N-acetylgalactosaminyltransferase: 136564811.
Type IA glycolipid <=> IV2Fuc-Lc4Cer. UDP-N-acetyl-D-galactosamine + IV2Fuc-Lc4Cer <=> UDP + Type IA glycolipid (R06167, EC 2.4.1.40). Catalysed by histo-blood group ABO system transferase: 136567169.
Type II A antigen <=> IV2Fuc-nLc4Cer. UDP-N-acetyl-D-galactosamine + IV2Fuc-nLc4Cer <=> UDP + Type II A antigen (R06187, EC 2.4.1.40). Catalysed by histo-blood group ABO system transferase: 136567169.
Type IIIH glycolipid <=> Type IIIA glycolipid. UDP-N-acetyl-D-galactosamine + Type IIIH glycolipid <=> UDP + Type IIIA glycolipid (R06197, EC 2.4.1.40). Catalysed by histo-blood group ABO system transferase: 136567169.
20-HETE <=> Arachidonate. Arachidonate + [Reduced NADPH---hemoprotein reductase] + Oxygen <=> 20-HETE + [Oxidized NADPH---hemoprotein reductase] + H2O (R07041, EC 1.14.14.80). Catalysed by long-chain fatty acid omega-monooxygenase: CYP2U1 (136555459).
11H-14,15-EETA <=> 15(S)-HPETE. 15(S)-HPETE <=> 11H-14,15-EETA (R07043, EC 1.14.14.1). Catalysed by cytochrome P450 family 2 subfamily C: 136559213.
15(S)-HPETE <=> 15H-11,12-EETA (R07042, EC 1.14.14.1). Catalysed by cytochrome P450 family 2 subfamily C: 136559213.
19(S)-HETE <=> Arachidonate. Arachidonate + [Reduced NADPH---hemoprotein reductase] + Oxygen <=> 19(S)-HETE + [Oxidized NADPH---hemoprotein reductase] + H2O (R07046, EC 1.14.14.80). Catalysed by long-chain fatty acid omega-monooxygenase: CYP2U1.
9(10)-EpOME <=> Linoleate. Linoleate + Oxygen + NADPH + H+ <=> 9(10)-EpOME + NADP+ + H2O (R07055, EC 1.14.14.1). Catalysed by cytochrome P450 family 2 subfamily C: 136559213.
12(13)-EpOME <=> Linoleate. Linoleate + Oxygen + NADPH + H+ <=> 12(13)-EpOME + NADP+ + H2O (R07056, EC 1.14.14.1). Catalysed by cytochrome P450 family 2 subfamily C: 136559213.
1-(1-Alkenyl)-sn-glycero-3-phosphoethanolamine <=> O-1-Alk-1-enyl-2-acyl-sn-glycero-3-phosphoethanolamine. O-1-Alk-1-enyl-2-acyl-sn-glycero-3-phosphoethanolamine + H2O <=> 1-(1-Alkenyl)-sn-glycero-3-phosphoethanolamine + Carboxylate (R07379, EC 3.1.1.4). Catalysed by secretory phospholipase A2: PLA2G12A, PLA2G12B, PLA2G10, PLA2G1B, 136565508, 136565509, 136565549, 136568923; phospholipase B1, membrane-associated: PLB1; cytosolic phospholipase A2: 136557477; calcium-independent phospholipase A2: PLA2G6.
1-(1-Alkenyl)-sn-glycero-3-phosphoethanolamine <=> 1-(1-Alkenyl)-sn-glycerol. 1-(1-Alkenyl)-sn-glycero-3-phosphoethanolamine + H2O <=> 1-(1-Alkenyl)-sn-glycerol + Ethanolamine phosphate (R07380, EC 3.1.4.-). Catalysed by ectonucleotide pyrophosphatase/phosphodiesterase family member 6: ENPP6 (136555556).
1-(1-Alkenyl)-sn-glycero-3-phosphoethanolamine <=> 1-(1-Alkenyl)-sn-glycero-3-phosphate. 1-(1-Alkenyl)-sn-glycero-3-phosphoethanolamine + H2O <=> 1-(1-Alkenyl)-sn-glycero-3-phosphate + Ethanolamine (R07388, EC 3.1.4.39). Catalysed by ectonucleotide pyrophosphatase/phosphodiesterase family member 2: ENPP2 (136566570); lysophospholipase D: GDPD1 (136564949).
9-cis-Retinal <=> 9-cis-Retinoic acid. 9-cis-Retinal + Oxygen + H2O <=> 9-cis-Retinoic acid + Hydrogen peroxide (R08384, EC 1.2.3.1). Catalysed by aldehyde oxidase: AOX1.
9-cis-Retinal <=> 9-cis-Retinoic acid. 9-cis-Retinal + NAD+ + H2O <=> 9-cis-Retinoic acid + NADH + H+ (R08385, EC 1.2.1.36). Catalysed by retinal dehydrogenase: ALDH1A2, ALDH1A3, ALDH1A1.
N-Acetyl-D-galactosamine <=> N-Acetyl-alpha-D-galactosamine 1-phosphate. N-Acetyl-D-galactosamine + ATP <=> N-Acetyl-alpha-D-galactosamine 1-phosphate + ADP (R08967, EC 2.7.1.157). Catalysed by N-acetylgalactosamine kinase: GALK2 (136562078).
Links Long-chain acyl-CoA and CoA. Long-chain acyl-CoA + H2O <=> Long-chain fatty acid + CoA (R09450, EC 3.1.2.2). Catalysed by acyl-coenzyme A thioesterase 7: ACOT7; acyl-coenzyme A thioesterase MBLAC2: MBLAC2 (136568850).
Phosphatidylinositol-3,4,5-trisphosphate <=> 1-Phosphatidyl-1D-myo-inositol 3,4-bisphosphate. Phosphatidylinositol-3,4,5-trisphosphate + H2O <=> 1-Phosphatidyl-1D-myo-inositol 3,4-bisphosphate + Orthophosphate (R09827, EC 3.1.3.36, 3.1.3.86). Catalysed by inositol polyphosphate 5-phosphatase INPP5B/F: OCRL, INPP5B; phosphatidylinositol-3,4,5-trisphosphate 5-phosphatase 1: INPP5D (136560682); phosphatidylinositol-3,4,5-trisphosphate 5-phosphatase 2: 136562604, INPPL1 (136571521); inositol polyphosphate 5-phosphatase INPP5E: INPP5E; synaptojanin: SYNJ2, SYNJ1.
Leukotriene C4 <=> Leukotriene D4. Leukotriene C4 + H2O <=> Leukotriene D4 + L-Glutamate (R09875, EC 3.4.19.14). Catalysed by gamma-glutamyltranspeptidase / glutathione hydrolase / leukotriene-C4 hydrolase: GGT1, GGT5.
2,3-Epoxymenaquinone <=> Menaquinol. 2,3-Epoxymenaquinone + Gla protein + H2O <=> Menaquinol + Gla protein precursor + CO2 + Oxygen (R09991, EC 4.1.1.90). Catalysed by vitamin K-dependent gamma-carboxylase: GGCX.
2,3-Epoxymenaquinone <=> Menaquinone. 2,3-Epoxymenaquinone + Dithiothreitol <=> Menaquinone + Oxidized dithiothreitol + H2O (R09992, EC 1.17.4.4). Catalysed by vitamin-K-epoxide reductase (warfarin-sensitive): VKORC1L1.
N-Acetylaspartylglutamylglutamate <=> N-Acetylaspartylglutamate. N-Acetylaspartylglutamylglutamate + H2O <=> N-Acetylaspartylglutamate + L-Glutamate (R10688, EC 3.4.17.21). Catalysed by glutamate carboxypeptidase II (folate hydrolase 1): 136569995.
N-Acetylaspartylglutamate <=> N-Acetyl-L-aspartate. N-Acetylaspartylglutamate + H2O <=> N-Acetyl-L-aspartate + L-Glutamate (R10687, EC 3.4.17.21). Catalysed by glutamate carboxypeptidase II (folate hydrolase 1): 136569995.
Very-long-chain (3R)-3-hydroxyacyl-CoA <=> Very-long-chain 3-oxoacyl-CoA. Very-long-chain (3R)-3-hydroxyacyl-CoA + NADP+ <=> Very-long-chain 3-oxoacyl-CoA + NADPH + H+ (R10826, EC 1.1.1.330). Catalysed by 17beta-estradiol 17-dehydrogenase / very-long-chain 3-oxoacyl-CoA reductase: HSD17B12.
Very-long-chain (3R)-3-hydroxyacyl-CoA <=> Very-long-chain trans-2,3-dehydroacyl-CoA. Very-long-chain (3R)-3-hydroxyacyl-CoA <=> Very-long-chain trans-2,3-dehydroacyl-CoA + H2O (R10827, EC 4.2.1.134). Catalysed by very-long-chain (3R)-3-hydroxyacyl-CoA dehydratase: HACD1 (136558313), HACD2 (136558758), HACD3 (136561938), HACD4 (136569153).
1-Phosphatidyl-1D-myo-inositol 3,5-bisphosphate <=> 1-Phosphatidyl-1D-myo-inositol 5-phosphate. 1-Phosphatidyl-1D-myo-inositol 3,5-bisphosphate + H2O <=> 1-Phosphatidyl-1D-myo-inositol 5-phosphate + Orthophosphate (R10928, EC 3.1.3.95). Catalysed by myotubularin: MTM1; myotubularin-related protein 1/2: MTMR2 (136553306), MTMR1 (136562571); myotubularin-related protein 3/4: MTMR3 (136564156), MTMR4 (136565000); myotubularin-related protein 14: MTMR14 (136561568).
1-Phosphatidyl-1D-myo-inositol 5-phosphate <=> 1-Phosphatidyl-D-myo-inositol 4,5-bisphosphate. ATP + 1-Phosphatidyl-1D-myo-inositol 5-phosphate <=> ADP + 1-Phosphatidyl-D-myo-inositol 4,5-bisphosphate (R05803, EC 2.7.1.149). Catalysed by 1-phosphatidylinositol-5-phosphate 4-kinase: PIP4K2A (136558030), PIP4K2B (136567459), PIP4K2C (136567889).
(S)-2-Aminobutanoate <=> 2-Oxobutanoate. L-Alanine + 2-Oxobutanoate <=> Pyruvate + (S)-2-Aminobutanoate (R10992, EC 2.6.1.44). Catalysed by alanine-glyoxylate transaminase / (R)-3-amino-2-methylpropionate-pyruvate transaminase: AGXT2.
(S)-2-Aminobutanoate <=> gamma-L-Glutamyl-L-2-aminobutyrate. ATP + L-Glutamate + (S)-2-Aminobutanoate <=> ADP + Orthophosphate + gamma-L-Glutamyl-L-2-aminobutyrate (R10993, EC 6.3.2.2). Catalysed by glutamate---cysteine ligase catalytic subunit: GCLC; glutamate---cysteine ligase regulatory subunit: GCLM.
gamma-L-Glutamyl-L-2-aminobutyrate <=> Ophthalmate. ATP + gamma-L-Glutamyl-L-2-aminobutyrate + Glycine <=> ADP + Orthophosphate + Ophthalmate (R10994, EC 6.3.2.3). Catalysed by glutathione synthase: GSS.
1-Phosphatidyl-1D-myo-inositol 3,5-bisphosphate <=> 1-Phosphatidyl-1D-myo-inositol 3-phosphate. 1-Phosphatidyl-1D-myo-inositol 3,5-bisphosphate + H2O <=> 1-Phosphatidyl-1D-myo-inositol 3-phosphate + Orthophosphate (R12124, EC 3.1.3.-). Catalysed by phosphatidylinositol 3,5-bisphosphate 5-phosphatase: FIG4 (136554822).
Polyprenol <=> Dolichol. Dolichol + NADP+ <=> Polyprenol + NADPH + H+ (R12299, EC 1.3.1.94). Catalysed by 3-oxo-5-alpha-steroid 4-dehydrogenase 3 / polyprenol reductase: SRD5A3.
Dolichol <=> Dolichyl phosphate. CTP + Dolichol <=> CDP + Dolichyl phosphate (R01018, EC 2.7.1.108). Catalysed by dolichol kinase: DOLK (136564859).
Dolichal <=> ditrans,polycis-Polyprenal. Dolichal + NADP+ <=> ditrans,polycis-Polyprenal + NADPH + H+ (R13444, EC 1.3.1.94). Catalysed by 3-oxo-5-alpha-steroid 4-dehydrogenase 3 / polyprenol reductase: SRD5A3.
C22972 <=> C22966 + Hexadecanoic acid. C22972 + H2O <=> C22966 + Hexadecanoic acid (R12687, EC 3.-.-.-). Catalysed by GPI inositol-deacylase: PGAP1.
C22966 <=> C22967. C22966 + H2O <=> C22967 + Unsaturated fatty acid (R13395, EC 3.1.1.-). Catalysed by post-GPI attachment to proteins factor 3: PGAP3.
Globo-H <=> Globo-A. Globo-H + UDP-N-acetyl-D-galactosamine <=> Globo-A + UDP (R13171, EC 2.4.1.40). Catalysed by histo-blood group ABO system transferase: 136567169.
Globo-H <=> Globo-B. Globo-H + UDP-D-galactose <=> Globo-B + UDP (R13172, EC 2.4.1.37). Catalysed by histo-blood group ABO system transferase: 136567169.
(GlcN)1 (Man)3 (EtN)2 (P)2 (protein)1 (Ino-P)1 <=> (GalNAc)1 (GlcN)1 (Man)3 (EtN)2 (P)2 (protein)1 (Ino-P)1. UDP-N-acetyl-D-galactosamine + G13046 <=> UDP + G13350 (R13390). Catalysed by post-GPI attachment to proteins factor 4: PGAP4 (136569500).
Acyl-[acyl-carrier protein] + Malonyl-[acyl-carrier protein] <=> 3-Oxoacyl-[acyl-carrier protein] + CO2 + Acyl-carrier protein (R02768, EC 2.3.1.179). Catalysed by 3-oxoacyl-[acyl-carrier-protein] synthase II: OXSM.

[Other genes on the map]
CYTB (13825787): ubiquinol-cytochrome c reductase cytochrome b subunit [K00412]
CYC1 (136570914): ubiquinol-cytochrome c reductase cytochrome c1 subunit [K00413]
UQCRC2 (136563257): ubiquinol-cytochrome c reductase core subunit 2 [K00415]
UQCRH (136559877): ubiquinol-cytochrome c reductase subunit 6 [K00416]
UQCRQ (136562900): ubiquinol-cytochrome c reductase subunit 8 [K00418]
UQCR10 (136564428): ubiquinol-cytochrome c reductase subunit 9 [K00419]
SCD5 (136555393): stearoyl-CoA desaturase (Delta-9 desaturase) [K00507; EC 1.14.19.1]
SCD (136559355): stearoyl-CoA desaturase (Delta-9 desaturase) [K00507; EC 1.14.19.1]
ST6GAL2 (136553612): beta-galactoside alpha-2,6-sialyltransferase (sialyltransferase 2) [K00779; EC 2.4.3.1]
ATP4B (136571261): H+/K+-exchanging ATPase subunit beta [K01543; EC 7.2.2.19]
136565600: non-gastric H+/K+-exchanging ATPase [K01544; EC 7.2.2.19]
GLCE (136562262): heparosan-N-sulfate-glucuronate 5-epimerase [K01793; EC 5.1.3.17]
ATP8 (13825794): F-type H+-transporting ATPase subunit 8 [K02125]
ATP6 (13825798): F-type H+-transporting ATPase subunit a [K02126]
ATP5PB (136566164): F-type H+-transporting ATPase subunit b [K02127]
ATP5MC3 (136559028): F-type H+-transporting ATPase subunit c [K02128]
ATP5MC1 (136567518): F-type H+-transporting ATPase subunit c [K02128]
ATP5ME (136569026): F-type H+-transporting ATPase subunit e [K02129]
ATP5MF (136563299): F-type H+-transporting ATPase subunit f [K02130]
136568493: F-type H+-transporting ATPase subunit alpha [K02132]
ATP5F1A (136568893): F-type H+-transporting ATPase subunit alpha [K02132]
ATP5F1B (136567843): F-type H+-transporting ATPase subunit beta [K02133; EC 7.1.2.2]
ATP5F1D (136567041): F-type H+-transporting ATPase subunit delta [K02134]
ATP5F1E (136563924): F-type H+-transporting ATPase subunit epsilon [K02135]
ATP5F1C (136556710): F-type H+-transporting ATPase subunit gamma [K02136]
ATP5PO (136571344): F-type H+-transporting ATPase subunit O [K02137]
ATP5PD (136566481): F-type H+-transporting ATPase subunit d [K02138]
ATP5MG (136565709): F-type H+-transporting ATPase subunit g [K02140]
ATP6V1H (136564846): V-type H+-transporting ATPase subunit H [K02144]
ATP6V0D2 (136555373): V-type H+-transporting ATPase subunit d [K02146]
ATP6V0D1 (136561094): V-type H+-transporting ATPase subunit d [K02146]
ATP6V1B1 (136556214): V-type H+-transporting ATPase subunit B [K02147]
ATP6V1B2 (136567622): V-type H+-transporting ATPase subunit B [K02147]
ATP6V1C2 (136554880): V-type H+-transporting ATPase subunit C [K02148]
ATP6V1C1 (136565934): V-type H+-transporting ATPase subunit C [K02148]
ATP6V1D (136558067): V-type H+-transporting ATPase subunit D [K02149]
ATP6V1E1 (136556484): V-type H+-transporting ATPase subunit E [K02150]
ATP6V1G3 (136560208): V-type H+-transporting ATPase subunit G [K02152]
ATP6V1G1 (136564806): V-type H+-transporting ATPase subunit G [K02152]
ATP6V0E2 (136559412): V-type H+-transporting ATPase subunit e [K02153]
ATP6V0E1 (136563107): V-type H+-transporting ATPase subunit e [K02153]
ATP6V0A4 (136556464): V-type H+-transporting ATPase subunit a [K02154]
TCIRG1 (136557425): V-type H+-transporting ATPase subunit a [K02154]
ATP6V0A2 (136564290): V-type H+-transporting ATPase subunit a [K02154]
ATP6V0A1 (136567426): V-type H+-transporting ATPase subunit a [K02154]
COX1 (13825791): cytochrome c oxidase subunit 1 [K02256; EC 7.1.1.9]
COX17 (136569117): cytochrome c oxidase assembly protein subunit 17 [K02260]
COX3 (13825795): cytochrome c oxidase subunit 3 [K02262]
COX4I1 (136561104): cytochrome c oxidase subunit 4 [K02263]
COX5A (136562099): cytochrome c oxidase subunit 5a [K02264]
COX5B (136567771): cytochrome c oxidase subunit 5b [K02265]
COX6A1 (136564161): cytochrome c oxidase subunit 6a [K02266]
COX6C (136555137): cytochrome c oxidase subunit 6c [K02268]
COX7A2 (136554109): cytochrome c oxidase subunit 7a [K02270]
COX7A2L (136555251): cytochrome c oxidase subunit 7a [K02270]
COX7B (136562578): cytochrome c oxidase subunit 7b [K02271]
COX7C (136569060): cytochrome c oxidase subunit 7c [K02272]
136556335: heparan sulfate N-deacetylase/N-sulfotransferase NDST3 [K02578; EC 3.5.1.-, 2.8.2.8]
ATP6V0B (136560275): V-type H+-transporting ATPase 21kDa proteolipid subunit [K03661]
NDUFS4 (136568847): NADH dehydrogenase (ubiquinone) Fe-S protein 4 [K03937]
NDUFS5 (136565966): NADH dehydrogenase (ubiquinone) Fe-S protein 5 [K03938]
NDUFS6 (136554127): NADH dehydrogenase (ubiquinone) Fe-S protein 6 [K03939]
NDUFV3 (136553765): NADH dehydrogenase (ubiquinone) flavoprotein 3 [K03944]
NDUFA2 (136562945): NADH dehydrogenase (ubiquinone) 1 alpha subcomplex subunit 2 [K03946]
NDUFA5 (136557160): NADH dehydrogenase (ubiquinone) 1 alpha subcomplex subunit 5 [K03949]
NDUFA8 (136564797): NADH dehydrogenase (ubiquinone) 1 alpha subcomplex subunit 8 [K03952]
NDUFA9 (136568408): NADH dehydrogenase (ubiquinone) 1 alpha subcomplex subunit 9 [K03953]
NDUFAB1 (136563480): NADH dehydrogenase (ubiquinone) 1 alpha/beta subcomplex 1, acyl-carrier protein [K03955]
NDUFB2 (136557387): NADH dehydrogenase (ubiquinone) 1 beta subcomplex subunit 2 [K03958]
NDUFB3 (136558765): NADH dehydrogenase (ubiquinone) 1 beta subcomplex subunit 3 [K03959]
NDUFB5 (136560793): NADH dehydrogenase (ubiquinone) 1 beta subcomplex subunit 5 [K03961]
NDUFB8 (136559703): NADH dehydrogenase (ubiquinone) 1 beta subcomplex subunit 8 [K03964]
NDUFB10 (136563491): NADH dehydrogenase (ubiquinone) 1 beta subcomplex subunit 10 [K03966]
NDUFC1 (136555876): NADH dehydrogenase (ubiquinone) 1 subunit C1 [K03967]
PIGK (136560236): GPI-anchor transamidase subunit K [K05290]
PIGS (136565001): GPI-anchor transamidase subunit S [K05291]
PIGT (136563785): GPI-anchor transamidase subunit T [K05292]
CYCS (136559466): cytochrome c [K08738]
CHST8 (136561332): carbohydrate 4-sulfotransferase 8 [K09672; EC 2.8.2.-]
B3GAT2 (136554993): galactosylgalactosylxylosylprotein 3-beta-glucuronosyltransferase 2 [K10157; EC 2.4.1.135]
NDUFA12 (136556768): NADH dehydrogenase (ubiquinone) 1 alpha subcomplex subunit 12 [K11352]
NDUFA13 (136566905): NADH dehydrogenase (ubiquinone) 1 alpha subcomplex subunit 13 [K11353]
PFKFB2 (136566338): 6-phosphofructo-2-kinase / fructose-2,6-biphosphatase 2 [K19029; EC 2.7.1.105, 3.1.3.46]

[Modules complete in this genome]
Thyroid hormone biosynthesis, tyrosine => triiodothyronine/thyroxine (M00043)
C10-C20 isoprenoid biosynthesis, non-plant eukaryotes (M00367)
Ubiquinone biosynthesis, eukaryotes, 4-hydroxybenzoate + polyprenyl-PP => ubiquinone (M00128)
Adenine ribonucleotide biosynthesis, IMP => ADP,ATP (M00049)
Inositol phosphate metabolism, PI=> PIP2 => Ins(1,4,5)P3 => Ins(1,3,4,5)P4 (M00130)
Inositol phosphate metabolism, Ins(1,3,4)P3 => phytate (M00132)
Polyamine biosynthesis, arginine => ornithine => putrescine (M00134)
Lysine degradation, lysine => saccharopine => acetoacetyl-CoA (M00032)
beta-Oxidation, acyl-CoA synthesis (M00086)
Lactosylceramide biosynthesis (M00066)
Glycosaminoglycan biosynthesis, chondroitin sulfate backbone (M00058)
Glycosaminoglycan biosynthesis, heparan sulfate backbone (M00059)
Melatonin biosynthesis, animals, tryptophan => serotonin => melatonin (M00037)
Tryptophan metabolism, tryptophan => kynurenine => 2-aminomuconate (M00038)
Catecholamine biosynthesis, tyrosine => dopamine => noradrenaline => adrenaline (M00042)
Creatine pathway (M00047)
NADH dehydrogenase (ubiquinone) Fe-S protein/flavoprotein complex, mitochondria (M00143)
Citrate cycle, first carbon oxidation, oxaloacetate => 2-oxoglutarate (M00010)
Citrate cycle, second carbon oxidation, 2-oxoglutarate => oxaloacetate (M00011)
Glycolysis, core module involving three-carbon compounds (M00002)
Gluconeogenesis, oxaloacetate => fructose-6P (M00003)
PRPP biosynthesis, ribose-5P => PRPP (M00005)
Pentose phosphate pathway, oxidative phase, glucose-6P => ribulose-5P (M00006)
Glutathione biosynthesis, glutamate => glutathione (M00118)
Fatty acid elongation in endoplasmic reticulum (M00415)
Pentose phosphate pathway, non-oxidative phase, fructose-6P => ribose-5P (M00007)
Acylglycerol degradation (M00098)
Sphingosine biosynthesis (M00099)
Sphingosine degradation (M00100)
Cytochrome bc1 complex respiratory unit (M00151)
UDP-Glc biosynthesis, Glc => UDP-Glc (M00549)
Betaine biosynthesis, choline => betaine (M00555)
Glycosphingolipid biosynthesis, lacto-series, LacCer => Lc4Cer (M00070)
Glycosphingolipid biosynthesis, neolacto-series, LacCer => nLc4Cer (M00071)
N-glycosylation by oligosaccharyltransferase (M00072)
N-glycan biosynthesis, complex type (M00075)
V-type ATPase, eukaryotes (M00160)
Heparan sulfate degradation (M00078)
Fatty acid biosynthesis, initiation (M00082)
Fatty acid biosynthesis, elongation (M00083)
Fatty acid elongation in mitochondria (M00085)
beta-Oxidation (M00087)
Triacylglycerol biosynthesis (M00089)
Phosphatidylcholine (PC) biosynthesis, choline => PC (M00090)
Phosphatidylethanolamine (PE) biosynthesis, ethanolamine => PE (M00092)
Ceramide biosynthesis (M00094)
Heme biosynthesis, animals and fungi, glycine => heme (M00868)
Lipoic acid biosynthesis, eukaryotes, octanoyl-ACP => dihydrolipoyl-H (M00882)
Lipoic acid biosynthesis, animals and bacteria, octanoyl-ACP => dihydrolipoyl-H => dihydrolipoyl-E2 (M00883)
beta-Oxidation, peroxisome, tri/dihydroxycholestanoyl-CoA => choloyl/chenodeoxycholoyl-CoA (M00862)
CMP-Neu5Ac/Neu5Gc biosynthesis, animals, UDP-GlcNAc => CMP-Neu5Ac => CMP-Neu5Gc (M00955)
Betaine metabolism, animals, betaine => glycine (M00974)
GDP-L-Fuc biosynthesis, GDP-Man => GDP-L-Fuc (M01016)
GPI-anchor remodeling (M00983)
UDP-GlcNAc biosynthesis, GlcNAc => UDP-GlcNAc (M01003)
GDP-Man biosynthesis, Man => GDP-Man (M01015)
GDP-Man biosynthesis, Fru-6P => GDP-Man (M01000)
C19-Steroid hormone biosynthesis, pregnenolone => testosterone => dihydrotestosterone (M00976)
